model_alt (HerbertYao/algal-pcFBA): Reactions with no subsystem (part 17 of 25)
Organism: Chlamydomonas reinhardtii
8829 reactions and 77 genes.

5803. enzymeForm_UTPPH_rev_cplx_x(996)
   2.45056 cplx_x(996) -> enzyme_UTPPH_rev  (cytosol)

5804. cplxForm_x(997)
   protein_Cre12.g499300 -> cplx_x(997)  (cytosol)

5805. enzymeForm_GCPN_cplx_x(997)
   0.99763 cplx_x(997) -> enzyme_GCPN  (cytosol)

5806. enzymeForm_GCPN_rev_cplx_x(997)
   0.99763 cplx_x(997) -> enzyme_GCPN_rev  (cytosol)

5807. enzymeForm_GCPNn_cplx_x(997)
   0.99763 cplx_x(997) -> enzyme_GCPNn  (cytosol)

5808. enzymeForm_GCPNn_rev_cplx_x(997)
   0.99763 cplx_x(997) -> enzyme_GCPNn_rev  (cytosol)

5809. cplxForm_x(1004)
   protein_Cre16.g649050 -> cplx_x(1004)  (cytosol)

5810. enzymeForm_GUAC_cplx_x(1004)
   0.715829 cplx_x(1004) -> enzyme_GUAC  (cytosol)

5811. enzymeForm_GUAC_rev_cplx_x(1004)
   0.715829 cplx_x(1004) -> enzyme_GUAC_rev  (cytosol)

5812. enzymeForm_GUACn_cplx_x(1004)
   0.715829 cplx_x(1004) -> enzyme_GUACn  (cytosol)

5813. enzymeForm_GUACn_rev_cplx_x(1004)
   0.715829 cplx_x(1004) -> enzyme_GUACn_rev  (cytosol)

5814. cplxForm_x(998)
   protein_Cre07.g320700 -> cplx_x(998)  (cytosol)

5815. enzymeForm_GUAC_cplx_x(998)
   0.848246 cplx_x(998) -> enzyme_GUAC  (cytosol)

5816. enzymeForm_GUAC_rev_cplx_x(998)
   0.848246 cplx_x(998) -> enzyme_GUAC_rev  (cytosol)

5817. enzymeForm_GUACn_cplx_x(998)
   0.848246 cplx_x(998) -> enzyme_GUACn  (cytosol)

5818. enzymeForm_GUACn_rev_cplx_x(998)
   0.848246 cplx_x(998) -> enzyme_GUACn_rev  (cytosol)

5819. cplxForm_x(999)
   protein_Cre07.g321150 -> cplx_x(999)  (cytosol)

5820. enzymeForm_GUAC_cplx_x(999)
   0.874532 cplx_x(999) -> enzyme_GUAC  (cytosol)

5821. enzymeForm_GUAC_rev_cplx_x(999)
   0.874532 cplx_x(999) -> enzyme_GUAC_rev  (cytosol)

5822. enzymeForm_GUACn_cplx_x(999)
   0.874532 cplx_x(999) -> enzyme_GUACn  (cytosol)

5823. enzymeForm_GUACn_rev_cplx_x(999)
   0.874532 cplx_x(999) -> enzyme_GUACn_rev  (cytosol)

5824. cplxForm_x(1000)
   protein_Cre07.g348650 -> cplx_x(1000)  (cytosol)

5825. enzymeForm_GUAC_cplx_x(1000)
   0.792045 cplx_x(1000) -> enzyme_GUAC  (cytosol)

5826. enzymeForm_GUAC_rev_cplx_x(1000)
   0.792045 cplx_x(1000) -> enzyme_GUAC_rev  (cytosol)

5827. enzymeForm_GUACn_cplx_x(1000)
   0.792045 cplx_x(1000) -> enzyme_GUACn  (cytosol)

5828. enzymeForm_GUACn_rev_cplx_x(1000)
   0.792045 cplx_x(1000) -> enzyme_GUACn_rev  (cytosol)

5829. cplxForm_x(1001)
   protein_Cre09.g387350 -> cplx_x(1001)  (cytosol)

5830. enzymeForm_GUAC_cplx_x(1001)
   0.847698 cplx_x(1001) -> enzyme_GUAC  (cytosol)

5831. enzymeForm_GUAC_rev_cplx_x(1001)
   0.847698 cplx_x(1001) -> enzyme_GUAC_rev  (cytosol)

5832. enzymeForm_GUACn_cplx_x(1001)
   0.847698 cplx_x(1001) -> enzyme_GUACn  (cytosol)

5833. enzymeForm_GUACn_rev_cplx_x(1001)
   0.847698 cplx_x(1001) -> enzyme_GUACn_rev  (cytosol)

5834. cplxForm_x(1002)
   protein_Cre09.g388650 -> cplx_x(1002)  (cytosol)

5835. enzymeForm_GUAC_cplx_x(1002)
   0.898506 cplx_x(1002) -> enzyme_GUAC  (cytosol)

5836. enzymeForm_GUAC_rev_cplx_x(1002)
   0.898506 cplx_x(1002) -> enzyme_GUAC_rev  (cytosol)

5837. enzymeForm_GUACn_cplx_x(1002)
   0.898506 cplx_x(1002) -> enzyme_GUACn  (cytosol)

5838. enzymeForm_GUACn_rev_cplx_x(1002)
   0.898506 cplx_x(1002) -> enzyme_GUACn_rev  (cytosol)

5839. cplxForm_x(1003)
   protein_Cre13.g564800 -> cplx_x(1003)  (cytosol)

5840. enzymeForm_GUAC_cplx_x(1003)
   0.541221 cplx_x(1003) -> enzyme_GUAC  (cytosol)

5841. enzymeForm_GUAC_rev_cplx_x(1003)
   0.541221 cplx_x(1003) -> enzyme_GUAC_rev  (cytosol)

5842. cplxForm_x(1005)
   protein_Cre16.g688901 -> cplx_x(1005)  (cytosol)

5843. enzymeForm_GUAC_cplx_x(1005)
   0.512024 cplx_x(1005) -> enzyme_GUAC  (cytosol)

5844. enzymeForm_GUAC_rev_cplx_x(1005)
   0.512024 cplx_x(1005) -> enzyme_GUAC_rev  (cytosol)

5845. cplxForm_x(1006)
   protein_Cre03.g145267 -> cplx_x(1006)  (cytosol)

5846. enzymeForm_GUAD_cplx_x(1006)
   1.19399 cplx_x(1006) -> enzyme_GUAD  (cytosol)

5847. enzymeForm_GUAD_rev_cplx_x(1006)
   1.19399 cplx_x(1006) -> enzyme_GUAD_rev  (cytosol)

5848. cplxForm_x(1007)
   protein_Cre17.g735950 -> cplx_x(1007)  (cytosol)

5849. enzymeForm_HIUH_cplx_x(1007)
   1.71611 cplx_x(1007) -> enzyme_HIUH  (cytosol)

5850. enzymeForm_HIUH_rev_cplx_x(1007)
   1.71611 cplx_x(1007) -> enzyme_HIUH_rev  (cytosol)

5851. cplxForm_x(1008)
   protein_Cre13.g568950 -> cplx_x(1008)  (cytosol)

5852. enzymeForm_ITPP_cplx_x(1008)
   2.27005 cplx_x(1008) -> enzyme_ITPP  (cytosol)

5853. enzymeForm_ITPP_rev_cplx_x(1008)
   2.27005 cplx_x(1008) -> enzyme_ITPP_rev  (cytosol)

5854. cplxForm_x(1009)
   protein_Cre10.g465450 -> cplx_x(1009)  (cytosol)

5855. enzymeForm_PAPSTYRST_cplx_x(1009)
   0.799475 cplx_x(1009) -> enzyme_PAPSTYRST  (cytosol)

5856. enzymeForm_PAPSTYRST_rev_cplx_x(1009)
   0.799475 cplx_x(1009) -> enzyme_PAPSTYRST_rev  (cytosol)

5857. cplxForm_x(652)
   protein_Cre18.g749497 -> cplx_x(652)  (cytosol)

5858. enzymeForm_PPRGL_cplx_x(652)
   1.3285 cplx_x(652) -> enzyme_PPRGL  (cytosol)

5859. enzymeForm_PPRGL_rev_cplx_x(652)
   1.3285 cplx_x(652) -> enzyme_PPRGL_rev  (cytosol)

5860. cplxForm_x(1010)
   protein_Cre18.g749647 -> cplx_x(1010)  (cytosol)

5861. enzymeForm_PPRGL_cplx_x(1010)
   2.65018 cplx_x(1010) -> enzyme_PPRGL  (cytosol)

5862. enzymeForm_PPRGL_rev_cplx_x(1010)
   2.65018 cplx_x(1010) -> enzyme_PPRGL_rev  (cytosol)

5863. cplxForm_x(1011)
   protein_Cre03.g202113 -> cplx_x(1011)  (cytosol)

5864. enzymeForm_PRAIS_cplx_x(1011)
   1.50452 cplx_x(1011) -> enzyme_PRAIS  (cytosol)

5865. enzymeForm_PRAIS_rev_cplx_x(1011)
   1.50452 cplx_x(1011) -> enzyme_PRAIS_rev  (cytosol)

5866. cplxForm_x(333)
   protein_Cre05.g234638 -> cplx_x(333)  (cytosol)

5867. enzymeForm_PRDPAR_cplx_x(333)
   1.05621 cplx_x(333) -> enzyme_PRDPAR  (cytosol)

5868. enzymeForm_PRDPAR_rev_cplx_x(333)
   1.05621 cplx_x(333) -> enzyme_PRDPAR_rev  (cytosol)

5869. cplxForm_x(1012)
   protein_Cre08.g364800 -> cplx_x(1012)  (cytosol)

5870. enzymeForm_PRFGS_cplx_x(1012)
   0.567199 cplx_x(1012) -> enzyme_PRFGS  (cytosol)

5871. enzymeForm_PRFGS_rev_cplx_x(1012)
   0.567199 cplx_x(1012) -> enzyme_PRFGS_rev  (cytosol)

5872. cplxForm_x(743)
   protein_Cre08.g378850 -> cplx_x(743)  (cytosol)

5873. enzymeForm_R5PDP_cplx_x(743)
   1.42091 cplx_x(743) -> enzyme_R5PDP  (cytosol)

5874. enzymeForm_R5PDP_rev_cplx_x(743)
   1.42091 cplx_x(743) -> enzyme_R5PDP_rev  (cytosol)

5875. cplxForm_x(744)
   protein_Cre09.g394550 -> cplx_x(744)  (cytosol)

5876. enzymeForm_R5PDP_cplx_x(744)
   1.57838 cplx_x(744) -> enzyme_R5PDP  (cytosol)

5877. enzymeForm_R5PDP_rev_cplx_x(744)
   1.57838 cplx_x(744) -> enzyme_R5PDP_rev  (cytosol)

5878. cplxForm_x(1013)
   protein_Cre02.g107450 -> cplx_x(1013)  (cytosol)

5879. enzymeForm_SUAT_cplx_x(1013)
   1.34641 cplx_x(1013) -> enzyme_SUAT  (cytosol)

5880. enzymeForm_SUAT_rev_cplx_x(1013)
   1.34641 cplx_x(1013) -> enzyme_SUAT_rev  (cytosol)

5881. cplxForm_x(1014)
   protein_Cre03.g203850 -> cplx_x(1014)  (cytosol)

5882. enzymeForm_SUAT_cplx_x(1014)
   1.29809 cplx_x(1014) -> enzyme_SUAT  (cytosol)

5883. enzymeForm_SUAT_rev_cplx_x(1014)
   1.29809 cplx_x(1014) -> enzyme_SUAT_rev  (cytosol)

5884. cplxForm_x(1015)
   protein_Cre12.g504950 -> cplx_x(1015)  (cytosol)

5885. enzymeForm_URO_cplx_x(1015)
   1.77978 cplx_x(1015) -> enzyme_URO  (cytosol)

5886. enzymeForm_URO_rev_cplx_x(1015)
   1.77978 cplx_x(1015) -> enzyme_URO_rev  (cytosol)

5887. cplxForm_x(1016)
   protein_Cre12.g545101 -> cplx_x(1016)  (cytosol)

5888. enzymeForm_XANDH_cplx_x(1016)
   0.573369 cplx_x(1016) -> enzyme_XANDH  (cytosol)

5889. enzymeForm_XANDH_rev_cplx_x(1016)
   0.573369 cplx_x(1016) -> enzyme_XANDH_rev  (cytosol)

5890. enzymeForm_XNDH_cplx_x(1016)
   0.573369 cplx_x(1016) -> enzyme_XNDH  (cytosol)

5891. enzymeForm_XNDH_rev_cplx_x(1016)
   0.573369 cplx_x(1016) -> enzyme_XNDH_rev  (cytosol)

5892. cplxForm_x(1017)
   protein_Cre12.g519950 -> cplx_x(1017)  (cytosol)

5893. enzymeForm_ATAMf_cplx_x(1017)
   0.367353 cplx_x(1017) -> enzyme_ATAMf  (cytosol)

5894. enzymeForm_ATAMf_rev_cplx_x(1017)
   0.367353 cplx_x(1017) -> enzyme_ATAMf_rev  (cytosol)

5895. enzymeForm_AGPTf_cplx_x(1017)
   0.367353 cplx_x(1017) -> enzyme_AGPTf  (cytosol)

5896. enzymeForm_AGPTf_rev_cplx_x(1017)
   0.367353 cplx_x(1017) -> enzyme_AGPTf_rev  (cytosol)

5897. cplxForm_x(1018)
   protein_Cre16.g652050 -> cplx_x(1018)  (cytosol)

5898. enzymeForm_URO2_cplx_x(1018)
   1.30037 cplx_x(1018) -> enzyme_URO2  (cytosol)

5899. enzymeForm_URO2_rev_cplx_x(1018)
   1.30037 cplx_x(1018) -> enzyme_URO2_rev  (cytosol)

5900. cplxForm_x(1019)
   protein_Cre06.g271050 -> cplx_x(1019)  (cytosol)

5901. enzymeForm_URIH_cplx_x(1019)
   1.72098 cplx_x(1019) -> enzyme_URIH  (cytosol)

5902. enzymeForm_URIH_rev_cplx_x(1019)
   1.72098 cplx_x(1019) -> enzyme_URIH_rev  (cytosol)

5903. enzymeForm_INSH_cplx_x(1019)
   1.72098 cplx_x(1019) -> enzyme_INSH  (cytosol)

5904. enzymeForm_INSH_rev_cplx_x(1019)
   1.72098 cplx_x(1019) -> enzyme_INSH_rev  (cytosol)

5905. cplxForm_x(1020)
   protein_Cre09.g411500 -> cplx_x(1020)  (cytosol)

5906. enzymeForm_URIH_cplx_x(1020)
   1.19552 cplx_x(1020) -> enzyme_URIH  (cytosol)

5907. enzymeForm_URIH_rev_cplx_x(1020)
   1.19552 cplx_x(1020) -> enzyme_URIH_rev  (cytosol)

5908. enzymeForm_INSH_cplx_x(1020)
   1.19552 cplx_x(1020) -> enzyme_INSH  (cytosol)

5909. enzymeForm_INSH_rev_cplx_x(1020)
   1.19552 cplx_x(1020) -> enzyme_INSH_rev  (cytosol)

5910. cplxForm_x(1021)
   protein_Cre02.g095350 -> cplx_x(1021)  (cytosol)

5911. enzymeForm_DGSNPT_cplx_x(1021)
   1.1316 cplx_x(1021) -> enzyme_DGSNPT  (cytosol)

5912. enzymeForm_DGSNPT_rev_cplx_x(1021)
   1.1316 cplx_x(1021) -> enzyme_DGSNPT_rev  (cytosol)

5913. enzymeForm_DAD2PT_cplx_x(1021)
   1.1316 cplx_x(1021) -> enzyme_DAD2PT  (cytosol)

5914. enzymeForm_DAD2PT_rev_cplx_x(1021)
   1.1316 cplx_x(1021) -> enzyme_DAD2PT_rev  (cytosol)

5915. enzymeForm_DCYTPT_cplx_x(1021)
   1.1316 cplx_x(1021) -> enzyme_DCYTPT  (cytosol)

5916. enzymeForm_DCYTPT_rev_cplx_x(1021)
   1.1316 cplx_x(1021) -> enzyme_DCYTPT_rev  (cytosol)

5917. cplxForm_x(1022)
   protein_Cre11.g467550 -> cplx_x(1022)  (cytosol)

5918. enzymeForm_DHR_cplx_x(1022)
   1.48954 cplx_x(1022) -> enzyme_DHR  (cytosol)

5919. enzymeForm_DHR_rev_cplx_x(1022)
   1.48954 cplx_x(1022) -> enzyme_DHR_rev  (cytosol)

5920. cplxForm_x(1023)
   protein_Cre06.g287750 -> cplx_x(1023)  (cytosol)

5921. enzymeForm_DHRO_cplx_x(1023)
   1.46127 cplx_x(1023) -> enzyme_DHRO  (cytosol)

5922. enzymeForm_DHRO_rev_cplx_x(1023)
   1.46127 cplx_x(1023) -> enzyme_DHRO_rev  (cytosol)

5923. enzymeForm_DHROm_cplx_x(1023)
   1.46127 cplx_x(1023) -> enzyme_DHROm  (cytosol)

5924. enzymeForm_DHROm_rev_cplx_x(1023)
   1.46127 cplx_x(1023) -> enzyme_DHROm_rev  (cytosol)

5925. cplxForm_x(1024)
   protein_Cre03.g199423 -> cplx_x(1024)  (cytosol)

5926. enzymeForm_DHROm_cplx_x(1024)
   1.43419 cplx_x(1024) -> enzyme_DHROm  (cytosol)

5927. enzymeForm_DHROm_rev_cplx_x(1024)
   1.43419 cplx_x(1024) -> enzyme_DHROm_rev  (cytosol)

5928. cplxForm_x(1025)
   protein_Cre11.g467778 -> cplx_x(1025)  (cytosol)

5929. enzymeForm_UPRT_cplx_x(1025)
   1.96521 cplx_x(1025) -> enzyme_UPRT  (cytosol)

5930. enzymeForm_UPRT_rev_cplx_x(1025)
   1.96521 cplx_x(1025) -> enzyme_UPRT_rev  (cytosol)

5931. cplxForm_x(1026)
   protein_Cre02.g079700 -> cplx_x(1026)  (cytosol)

5932. enzymeForm_ASPCT_cplx_x(1026)
   1.50576 cplx_x(1026) -> enzyme_ASPCT  (cytosol)

5933. enzymeForm_ASPCT_rev_cplx_x(1026)
   1.50576 cplx_x(1026) -> enzyme_ASPCT_rev  (cytosol)

5934. enzymeForm_ASPCTm_cplx_x(1026)
   1.50576 cplx_x(1026) -> enzyme_ASPCTm  (cytosol)

5935. enzymeForm_ASPCTm_rev_cplx_x(1026)
   1.50576 cplx_x(1026) -> enzyme_ASPCTm_rev  (cytosol)

5936. cplxForm_x(1027)
   protein_Cre10.g438650 -> cplx_x(1027)  (cytosol)

5937. enzymeForm_ATCM_cplx_x(1027)
   2.03333 cplx_x(1027) -> enzyme_ATCM  (cytosol)

5938. enzymeForm_ATCM_rev_cplx_x(1027)
   2.03333 cplx_x(1027) -> enzyme_ATCM_rev  (cytosol)

5939. enzymeForm_ATDCM_cplx_x(1027)
   2.03333 cplx_x(1027) -> enzyme_ATDCM  (cytosol)

5940. enzymeForm_ATDCM_rev_cplx_x(1027)
   2.03333 cplx_x(1027) -> enzyme_ATDCM_rev  (cytosol)

5941. enzymeForm_UMPK_cplx_x(1027)
   2.03333 cplx_x(1027) -> enzyme_UMPK  (cytosol)

5942. enzymeForm_UMPK_rev_cplx_x(1027)
   2.03333 cplx_x(1027) -> enzyme_UMPK_rev  (cytosol)

5943. cplxForm_x(1029)
   protein_Cre13.g573800 -> cplx_x(1029)  (cytosol)

5944. enzymeForm_ATCY_cplx_x(1029)
   1.31993 cplx_x(1029) -> enzyme_ATCY  (cytosol)

5945. enzymeForm_ATCY_rev_cplx_x(1029)
   1.31993 cplx_x(1029) -> enzyme_ATCY_rev  (cytosol)

5946. enzymeForm_AUPT_cplx_x(1029)
   1.31993 cplx_x(1029) -> enzyme_AUPT  (cytosol)

5947. enzymeForm_AUPT_rev_cplx_x(1029)
   1.31993 cplx_x(1029) -> enzyme_AUPT_rev  (cytosol)

5948. enzymeForm_DATCY_cplx_x(1029)
   1.31993 cplx_x(1029) -> enzyme_DATCY  (cytosol)

5949. enzymeForm_DATCY_rev_cplx_x(1029)
   1.31993 cplx_x(1029) -> enzyme_DATCY_rev  (cytosol)

5950. enzymeForm_DATUP_cplx_x(1029)
   1.31993 cplx_x(1029) -> enzyme_DATUP  (cytosol)

5951. enzymeForm_DATUP_rev_cplx_x(1029)
   1.31993 cplx_x(1029) -> enzyme_DATUP_rev  (cytosol)

5952. enzymeForm_DCTCP_cplx_x(1029)
   1.31993 cplx_x(1029) -> enzyme_DCTCP  (cytosol)

5953. enzymeForm_DCTCP_rev_cplx_x(1029)
   1.31993 cplx_x(1029) -> enzyme_DCTCP_rev  (cytosol)

5954. enzymeForm_DCTUP_cplx_x(1029)
   1.31993 cplx_x(1029) -> enzyme_DCTUP  (cytosol)

5955. enzymeForm_DCTUP_rev_cplx_x(1029)
   1.31993 cplx_x(1029) -> enzyme_DCTUP_rev  (cytosol)

5956. enzymeForm_DGTCY_cplx_x(1029)
   1.31993 cplx_x(1029) -> enzyme_DGTCY  (cytosol)

5957. enzymeForm_DGTCY_rev_cplx_x(1029)
   1.31993 cplx_x(1029) -> enzyme_DGTCY_rev  (cytosol)

5958. enzymeForm_DGTUP_cplx_x(1029)
   1.31993 cplx_x(1029) -> enzyme_DGTUP  (cytosol)

5959. enzymeForm_DGTUP_rev_cplx_x(1029)
   1.31993 cplx_x(1029) -> enzyme_DGTUP_rev  (cytosol)

5960. enzymeForm_DTTGY_cplx_x(1029)
   1.31993 cplx_x(1029) -> enzyme_DTTGY  (cytosol)

5961. enzymeForm_DTTGY_rev_cplx_x(1029)
   1.31993 cplx_x(1029) -> enzyme_DTTGY_rev  (cytosol)

5962. enzymeForm_DTTUP_cplx_x(1029)
   1.31993 cplx_x(1029) -> enzyme_DTTUP  (cytosol)

5963. enzymeForm_DTTUP_rev_cplx_x(1029)
   1.31993 cplx_x(1029) -> enzyme_DTTUP_rev  (cytosol)

5964. enzymeForm_DUTCP_cplx_x(1029)
   1.31993 cplx_x(1029) -> enzyme_DUTCP  (cytosol)

5965. enzymeForm_DUTCP_rev_cplx_x(1029)
   1.31993 cplx_x(1029) -> enzyme_DUTCP_rev  (cytosol)

5966. enzymeForm_DUTUP_cplx_x(1029)
   1.31993 cplx_x(1029) -> enzyme_DUTUP  (cytosol)

5967. enzymeForm_DUTUP_rev_cplx_x(1029)
   1.31993 cplx_x(1029) -> enzyme_DUTUP_rev  (cytosol)

5968. enzymeForm_GTCY_cplx_x(1029)
   1.31993 cplx_x(1029) -> enzyme_GTCY  (cytosol)

5969. enzymeForm_GTCY_rev_cplx_x(1029)
   1.31993 cplx_x(1029) -> enzyme_GTCY_rev  (cytosol)

5970. enzymeForm_GTUP_cplx_x(1029)
   1.31993 cplx_x(1029) -> enzyme_GTUP  (cytosol)

5971. enzymeForm_GTUP_rev_cplx_x(1029)
   1.31993 cplx_x(1029) -> enzyme_GTUP_rev  (cytosol)

5972. enzymeForm_ITCY_cplx_x(1029)
   1.31993 cplx_x(1029) -> enzyme_ITCY  (cytosol)

5973. enzymeForm_ITCY_rev_cplx_x(1029)
   1.31993 cplx_x(1029) -> enzyme_ITCY_rev  (cytosol)

5974. enzymeForm_ITUP_cplx_x(1029)
   1.31993 cplx_x(1029) -> enzyme_ITUP  (cytosol)

5975. enzymeForm_ITUP_rev_cplx_x(1029)
   1.31993 cplx_x(1029) -> enzyme_ITUP_rev  (cytosol)

5976. enzymeForm_UTCY_cplx_x(1029)
   1.31993 cplx_x(1029) -> enzyme_UTCY  (cytosol)

5977. enzymeForm_UTCY_rev_cplx_x(1029)
   1.31993 cplx_x(1029) -> enzyme_UTCY_rev  (cytosol)

5978. enzymeForm_UTUP_cplx_x(1029)
   1.31993 cplx_x(1029) -> enzyme_UTUP  (cytosol)

5979. enzymeForm_UTUP_rev_cplx_x(1029)
   1.31993 cplx_x(1029) -> enzyme_UTUP_rev  (cytosol)

5980. cplxForm_x(1031)
   protein_Cre16.g681850 -> cplx_x(1031)  (cytosol)

5981. enzymeForm_ATCY_cplx_x(1031)
   1.26742 cplx_x(1031) -> enzyme_ATCY  (cytosol)

5982. enzymeForm_ATCY_rev_cplx_x(1031)
   1.26742 cplx_x(1031) -> enzyme_ATCY_rev  (cytosol)

5983. enzymeForm_AUPT_cplx_x(1031)
   1.26742 cplx_x(1031) -> enzyme_AUPT  (cytosol)

5984. enzymeForm_AUPT_rev_cplx_x(1031)
   1.26742 cplx_x(1031) -> enzyme_AUPT_rev  (cytosol)

5985. enzymeForm_DATCY_cplx_x(1031)
   1.26742 cplx_x(1031) -> enzyme_DATCY  (cytosol)

5986. enzymeForm_DATCY_rev_cplx_x(1031)
   1.26742 cplx_x(1031) -> enzyme_DATCY_rev  (cytosol)

5987. enzymeForm_DATUP_cplx_x(1031)
   1.26742 cplx_x(1031) -> enzyme_DATUP  (cytosol)

5988. enzymeForm_DATUP_rev_cplx_x(1031)
   1.26742 cplx_x(1031) -> enzyme_DATUP_rev  (cytosol)

5989. enzymeForm_DCTCP_cplx_x(1031)
   1.26742 cplx_x(1031) -> enzyme_DCTCP  (cytosol)

5990. enzymeForm_DCTCP_rev_cplx_x(1031)
   1.26742 cplx_x(1031) -> enzyme_DCTCP_rev  (cytosol)

5991. enzymeForm_DCTUP_cplx_x(1031)
   1.26742 cplx_x(1031) -> enzyme_DCTUP  (cytosol)

5992. enzymeForm_DCTUP_rev_cplx_x(1031)
   1.26742 cplx_x(1031) -> enzyme_DCTUP_rev  (cytosol)

5993. enzymeForm_DGTCY_cplx_x(1031)
   1.26742 cplx_x(1031) -> enzyme_DGTCY  (cytosol)

5994. enzymeForm_DGTCY_rev_cplx_x(1031)
   1.26742 cplx_x(1031) -> enzyme_DGTCY_rev  (cytosol)

5995. enzymeForm_DGTUP_cplx_x(1031)
   1.26742 cplx_x(1031) -> enzyme_DGTUP  (cytosol)

5996. enzymeForm_DGTUP_rev_cplx_x(1031)
   1.26742 cplx_x(1031) -> enzyme_DGTUP_rev  (cytosol)

5997. enzymeForm_DTTGY_cplx_x(1031)
   1.26742 cplx_x(1031) -> enzyme_DTTGY  (cytosol)

5998. enzymeForm_DTTGY_rev_cplx_x(1031)
   1.26742 cplx_x(1031) -> enzyme_DTTGY_rev  (cytosol)

5999. enzymeForm_DTTUP_cplx_x(1031)
   1.26742 cplx_x(1031) -> enzyme_DTTUP  (cytosol)

6000. enzymeForm_DTTUP_rev_cplx_x(1031)
   1.26742 cplx_x(1031) -> enzyme_DTTUP_rev  (cytosol)

6001. enzymeForm_DUTCP_cplx_x(1031)
   1.26742 cplx_x(1031) -> enzyme_DUTCP  (cytosol)

6002. enzymeForm_DUTCP_rev_cplx_x(1031)
   1.26742 cplx_x(1031) -> enzyme_DUTCP_rev  (cytosol)

6003. enzymeForm_DUTUP_cplx_x(1031)
   1.26742 cplx_x(1031) -> enzyme_DUTUP  (cytosol)

6004. enzymeForm_DUTUP_rev_cplx_x(1031)
   1.26742 cplx_x(1031) -> enzyme_DUTUP_rev  (cytosol)

6005. enzymeForm_GTCY_cplx_x(1031)
   1.26742 cplx_x(1031) -> enzyme_GTCY  (cytosol)

6006. enzymeForm_GTCY_rev_cplx_x(1031)
   1.26742 cplx_x(1031) -> enzyme_GTCY_rev  (cytosol)

6007. enzymeForm_GTUP_cplx_x(1031)
   1.26742 cplx_x(1031) -> enzyme_GTUP  (cytosol)

6008. enzymeForm_GTUP_rev_cplx_x(1031)
   1.26742 cplx_x(1031) -> enzyme_GTUP_rev  (cytosol)

6009. enzymeForm_ITCY_cplx_x(1031)
   1.26742 cplx_x(1031) -> enzyme_ITCY  (cytosol)

6010. enzymeForm_ITCY_rev_cplx_x(1031)
   1.26742 cplx_x(1031) -> enzyme_ITCY_rev  (cytosol)

6011. enzymeForm_ITUP_cplx_x(1031)
   1.26742 cplx_x(1031) -> enzyme_ITUP  (cytosol)

6012. enzymeForm_ITUP_rev_cplx_x(1031)
   1.26742 cplx_x(1031) -> enzyme_ITUP_rev  (cytosol)

6013. enzymeForm_UTCY_cplx_x(1031)
   1.26742 cplx_x(1031) -> enzyme_UTCY  (cytosol)

6014. enzymeForm_UTCY_rev_cplx_x(1031)
   1.26742 cplx_x(1031) -> enzyme_UTCY_rev  (cytosol)

6015. enzymeForm_UTUP_cplx_x(1031)
   1.26742 cplx_x(1031) -> enzyme_UTUP  (cytosol)

6016. enzymeForm_UTUP_rev_cplx_x(1031)
   1.26742 cplx_x(1031) -> enzyme_UTUP_rev  (cytosol)

6017. cplxForm_x(1028)
   protein_Cre02.g101000 -> cplx_x(1028)  (cytosol)

6018. enzymeForm_ATCY_cplx_x(1028)
   1.75857 cplx_x(1028) -> enzyme_ATCY  (cytosol)

6019. enzymeForm_ATCY_rev_cplx_x(1028)
   1.75857 cplx_x(1028) -> enzyme_ATCY_rev  (cytosol)

6020. enzymeForm_AUPT_cplx_x(1028)
   1.75857 cplx_x(1028) -> enzyme_AUPT  (cytosol)

6021. enzymeForm_AUPT_rev_cplx_x(1028)
   1.75857 cplx_x(1028) -> enzyme_AUPT_rev  (cytosol)

6022. enzymeForm_DATCY_cplx_x(1028)
   1.75857 cplx_x(1028) -> enzyme_DATCY  (cytosol)

6023. enzymeForm_DATCY_rev_cplx_x(1028)
   1.75857 cplx_x(1028) -> enzyme_DATCY_rev  (cytosol)

6024. enzymeForm_DATUP_cplx_x(1028)
   1.75857 cplx_x(1028) -> enzyme_DATUP  (cytosol)

6025. enzymeForm_DATUP_rev_cplx_x(1028)
   1.75857 cplx_x(1028) -> enzyme_DATUP_rev  (cytosol)

6026. enzymeForm_DCTCP_cplx_x(1028)
   1.75857 cplx_x(1028) -> enzyme_DCTCP  (cytosol)

6027. enzymeForm_DCTCP_rev_cplx_x(1028)
   1.75857 cplx_x(1028) -> enzyme_DCTCP_rev  (cytosol)

6028. enzymeForm_DCTUP_cplx_x(1028)
   1.75857 cplx_x(1028) -> enzyme_DCTUP  (cytosol)

6029. enzymeForm_DCTUP_rev_cplx_x(1028)
   1.75857 cplx_x(1028) -> enzyme_DCTUP_rev  (cytosol)

6030. enzymeForm_DGTCY_cplx_x(1028)
   1.75857 cplx_x(1028) -> enzyme_DGTCY  (cytosol)

6031. enzymeForm_DGTCY_rev_cplx_x(1028)
   1.75857 cplx_x(1028) -> enzyme_DGTCY_rev  (cytosol)

6032. enzymeForm_DGTUP_cplx_x(1028)
   1.75857 cplx_x(1028) -> enzyme_DGTUP  (cytosol)

6033. enzymeForm_DGTUP_rev_cplx_x(1028)
   1.75857 cplx_x(1028) -> enzyme_DGTUP_rev  (cytosol)

6034. enzymeForm_DTTGY_cplx_x(1028)
   1.75857 cplx_x(1028) -> enzyme_DTTGY  (cytosol)

6035. enzymeForm_DTTGY_rev_cplx_x(1028)
   1.75857 cplx_x(1028) -> enzyme_DTTGY_rev  (cytosol)

6036. enzymeForm_DTTUP_cplx_x(1028)
   1.75857 cplx_x(1028) -> enzyme_DTTUP  (cytosol)

6037. enzymeForm_DTTUP_rev_cplx_x(1028)
   1.75857 cplx_x(1028) -> enzyme_DTTUP_rev  (cytosol)

6038. enzymeForm_DUTCP_cplx_x(1028)
   1.75857 cplx_x(1028) -> enzyme_DUTCP  (cytosol)

6039. enzymeForm_DUTCP_rev_cplx_x(1028)
   1.75857 cplx_x(1028) -> enzyme_DUTCP_rev  (cytosol)

6040. enzymeForm_DUTUP_cplx_x(1028)
   1.75857 cplx_x(1028) -> enzyme_DUTUP  (cytosol)

6041. enzymeForm_DUTUP_rev_cplx_x(1028)
   1.75857 cplx_x(1028) -> enzyme_DUTUP_rev  (cytosol)

6042. enzymeForm_GTCY_cplx_x(1028)
   1.75857 cplx_x(1028) -> enzyme_GTCY  (cytosol)

6043. enzymeForm_GTCY_rev_cplx_x(1028)
   1.75857 cplx_x(1028) -> enzyme_GTCY_rev  (cytosol)

6044. enzymeForm_GTUP_cplx_x(1028)
   1.75857 cplx_x(1028) -> enzyme_GTUP  (cytosol)

6045. enzymeForm_GTUP_rev_cplx_x(1028)
   1.75857 cplx_x(1028) -> enzyme_GTUP_rev  (cytosol)

6046. enzymeForm_ITCY_cplx_x(1028)
   1.75857 cplx_x(1028) -> enzyme_ITCY  (cytosol)

6047. enzymeForm_ITCY_rev_cplx_x(1028)
   1.75857 cplx_x(1028) -> enzyme_ITCY_rev  (cytosol)

6048. enzymeForm_ITUP_cplx_x(1028)
   1.75857 cplx_x(1028) -> enzyme_ITUP  (cytosol)

6049. enzymeForm_ITUP_rev_cplx_x(1028)
   1.75857 cplx_x(1028) -> enzyme_ITUP_rev  (cytosol)

6050. enzymeForm_UTCY_cplx_x(1028)
   1.75857 cplx_x(1028) -> enzyme_UTCY  (cytosol)

6051. enzymeForm_UTCY_rev_cplx_x(1028)
   1.75857 cplx_x(1028) -> enzyme_UTCY_rev  (cytosol)

6052. enzymeForm_UTUP_cplx_x(1028)
   1.75857 cplx_x(1028) -> enzyme_UTUP  (cytosol)

6053. enzymeForm_UTUP_rev_cplx_x(1028)
   1.75857 cplx_x(1028) -> enzyme_UTUP_rev  (cytosol)

6054. cplxForm_x(1030)
   protein_Cre13.g590300 -> cplx_x(1030)  (cytosol)

6055. enzymeForm_ATCY_cplx_x(1030)
   1.15023 cplx_x(1030) -> enzyme_ATCY  (cytosol)

6056. enzymeForm_ATCY_rev_cplx_x(1030)
   1.15023 cplx_x(1030) -> enzyme_ATCY_rev  (cytosol)

6057. enzymeForm_AUPT_cplx_x(1030)
   1.15023 cplx_x(1030) -> enzyme_AUPT  (cytosol)

6058. enzymeForm_AUPT_rev_cplx_x(1030)
   1.15023 cplx_x(1030) -> enzyme_AUPT_rev  (cytosol)

6059. enzymeForm_DATCY_cplx_x(1030)
   1.15023 cplx_x(1030) -> enzyme_DATCY  (cytosol)

6060. enzymeForm_DATCY_rev_cplx_x(1030)
   1.15023 cplx_x(1030) -> enzyme_DATCY_rev  (cytosol)

6061. enzymeForm_DATUP_cplx_x(1030)
   1.15023 cplx_x(1030) -> enzyme_DATUP  (cytosol)

6062. enzymeForm_DATUP_rev_cplx_x(1030)
   1.15023 cplx_x(1030) -> enzyme_DATUP_rev  (cytosol)

6063. enzymeForm_DCTCP_cplx_x(1030)
   1.15023 cplx_x(1030) -> enzyme_DCTCP  (cytosol)

6064. enzymeForm_DCTCP_rev_cplx_x(1030)
   1.15023 cplx_x(1030) -> enzyme_DCTCP_rev  (cytosol)

6065. enzymeForm_DCTUP_cplx_x(1030)
   1.15023 cplx_x(1030) -> enzyme_DCTUP  (cytosol)

6066. enzymeForm_DCTUP_rev_cplx_x(1030)
   1.15023 cplx_x(1030) -> enzyme_DCTUP_rev  (cytosol)

6067. enzymeForm_DGTCY_cplx_x(1030)
   1.15023 cplx_x(1030) -> enzyme_DGTCY  (cytosol)

6068. enzymeForm_DGTCY_rev_cplx_x(1030)
   1.15023 cplx_x(1030) -> enzyme_DGTCY_rev  (cytosol)

6069. enzymeForm_DGTUP_cplx_x(1030)
   1.15023 cplx_x(1030) -> enzyme_DGTUP  (cytosol)

6070. enzymeForm_DGTUP_rev_cplx_x(1030)
   1.15023 cplx_x(1030) -> enzyme_DGTUP_rev  (cytosol)

6071. enzymeForm_DTTGY_cplx_x(1030)
   1.15023 cplx_x(1030) -> enzyme_DTTGY  (cytosol)

6072. enzymeForm_DTTGY_rev_cplx_x(1030)
   1.15023 cplx_x(1030) -> enzyme_DTTGY_rev  (cytosol)

6073. enzymeForm_DTTUP_cplx_x(1030)
   1.15023 cplx_x(1030) -> enzyme_DTTUP  (cytosol)

6074. enzymeForm_DTTUP_rev_cplx_x(1030)
   1.15023 cplx_x(1030) -> enzyme_DTTUP_rev  (cytosol)

6075. enzymeForm_DUTCP_cplx_x(1030)
   1.15023 cplx_x(1030) -> enzyme_DUTCP  (cytosol)

6076. enzymeForm_DUTCP_rev_cplx_x(1030)
   1.15023 cplx_x(1030) -> enzyme_DUTCP_rev  (cytosol)

6077. enzymeForm_DUTUP_cplx_x(1030)
   1.15023 cplx_x(1030) -> enzyme_DUTUP  (cytosol)

6078. enzymeForm_DUTUP_rev_cplx_x(1030)
   1.15023 cplx_x(1030) -> enzyme_DUTUP_rev  (cytosol)

6079. enzymeForm_GTCY_cplx_x(1030)
   1.15023 cplx_x(1030) -> enzyme_GTCY  (cytosol)

6080. enzymeForm_GTCY_rev_cplx_x(1030)
   1.15023 cplx_x(1030) -> enzyme_GTCY_rev  (cytosol)

6081. enzymeForm_GTUP_cplx_x(1030)
   1.15023 cplx_x(1030) -> enzyme_GTUP  (cytosol)

6082. enzymeForm_GTUP_rev_cplx_x(1030)
   1.15023 cplx_x(1030) -> enzyme_GTUP_rev  (cytosol)

6083. enzymeForm_ITCY_cplx_x(1030)
   1.15023 cplx_x(1030) -> enzyme_ITCY  (cytosol)

6084. enzymeForm_ITCY_rev_cplx_x(1030)
   1.15023 cplx_x(1030) -> enzyme_ITCY_rev  (cytosol)

6085. enzymeForm_ITUP_cplx_x(1030)
   1.15023 cplx_x(1030) -> enzyme_ITUP  (cytosol)

6086. enzymeForm_ITUP_rev_cplx_x(1030)
   1.15023 cplx_x(1030) -> enzyme_ITUP_rev  (cytosol)

6087. enzymeForm_UTCY_cplx_x(1030)
   1.15023 cplx_x(1030) -> enzyme_UTCY  (cytosol)

6088. enzymeForm_UTCY_rev_cplx_x(1030)
   1.15023 cplx_x(1030) -> enzyme_UTCY_rev  (cytosol)

6089. enzymeForm_UTUP_cplx_x(1030)
   1.15023 cplx_x(1030) -> enzyme_UTUP  (cytosol)

6090. enzymeForm_UTUP_rev_cplx_x(1030)
   1.15023 cplx_x(1030) -> enzyme_UTUP_rev  (cytosol)

6091. cplxForm_x(1032)
   protein_Cre03.g190750 -> cplx_x(1032)  (cytosol)

6092. enzymeForm_ATDTM_cplx_x(1032)
   1.94651 cplx_x(1032) -> enzyme_ATDTM  (cytosol)

6093. enzymeForm_ATDTM_rev_cplx_x(1032)
   1.94651 cplx_x(1032) -> enzyme_ATDTM_rev  (cytosol)

6094. enzymeForm_DTMPK_cplx_x(1032)
   1.94651 cplx_x(1032) -> enzyme_DTMPK  (cytosol)

6095. enzymeForm_DTMPK_rev_cplx_x(1032)
   1.94651 cplx_x(1032) -> enzyme_DTMPK_rev  (cytosol)

6096. cplxForm_x(1033)
   protein_Cre03.g190800 -> cplx_x(1033)  (cytosol)

6097. enzymeForm_ATDTM_cplx_x(1033)
   1.96308 cplx_x(1033) -> enzyme_ATDTM  (cytosol)

6098. enzymeForm_ATDTM_rev_cplx_x(1033)
   1.96308 cplx_x(1033) -> enzyme_ATDTM_rev  (cytosol)

6099. enzymeForm_DTMPK_cplx_x(1033)
   1.96308 cplx_x(1033) -> enzyme_DTMPK  (cytosol)

6100. enzymeForm_DTMPK_rev_cplx_x(1033)
   1.96308 cplx_x(1033) -> enzyme_DTMPK_rev  (cytosol)

6101. cplxForm_x(1034)
   protein_Cre13.g570550 -> cplx_x(1034)  (cytosol)

6102. enzymeForm_CDDA_cplx_x(1034)
   1.70543 cplx_x(1034) -> enzyme_CDDA  (cytosol)

6103. enzymeForm_CDDA_rev_cplx_x(1034)
   1.70543 cplx_x(1034) -> enzyme_CDDA_rev  (cytosol)

6104. enzymeForm_DCAH_cplx_x(1034)
   1.70543 cplx_x(1034) -> enzyme_DCAH  (cytosol)

6105. enzymeForm_DCAH_rev_cplx_x(1034)
   1.70543 cplx_x(1034) -> enzyme_DCAH_rev  (cytosol)

6106. cplxForm_x(1035)
   protein_Cre12.g509600 -> cplx_x(1035)  (cytosol)

6107. enzymeForm_CSDA_cplx_x(1035)
   3.71541 cplx_x(1035) -> enzyme_CSDA  (cytosol)

6108. enzymeForm_CSDA_rev_cplx_x(1035)
   3.71541 cplx_x(1035) -> enzyme_CSDA_rev  (cytosol)

6109. cplxForm_x(1036)
   protein_Cre19.g750897 -> cplx_x(1036)  (cytosol)

6110. enzymeForm_DCMAH_cplx_x(1036)
   0.918006 cplx_x(1036) -> enzyme_DCMAH  (cytosol)

6111. enzymeForm_DCMAH_rev_cplx_x(1036)
   0.918006 cplx_x(1036) -> enzyme_DCMAH_rev  (cytosol)

6112. cplxForm_x(1037)
   protein_Cre03.g192600 -> cplx_x(1037)  (cytosol)

6113. enzymeForm_DURIK1_cplx_x(1037)
   2.41376 cplx_x(1037) -> enzyme_DURIK1  (cytosol)

6114. enzymeForm_DURIK1_rev_cplx_x(1037)
   2.41376 cplx_x(1037) -> enzyme_DURIK1_rev  (cytosol)

6115. enzymeForm_TMDK1_cplx_x(1037)
   2.41376 cplx_x(1037) -> enzyme_TMDK1  (cytosol)

6116. enzymeForm_TMDK1_rev_cplx_x(1037)
   2.41376 cplx_x(1037) -> enzyme_TMDK1_rev  (cytosol)

6117. cplxForm_x(1038)
   protein_Cre16.g667850 -> cplx_x(1038)  (cytosol)

6118. enzymeForm_DUTNH_cplx_x(1038)
   2.74138 cplx_x(1038) -> enzyme_DUTNH  (cytosol)

6119. enzymeForm_DUTNH_rev_cplx_x(1038)
   2.74138 cplx_x(1038) -> enzyme_DUTNH_rev  (cytosol)

6120. cplxForm_x(1039)x(632)
   protein_Cre08.g358580 + protein_Cre06.g308500 -> cplx_x(1039)x(632)  (cytosol)

6121. enzymeForm_HCGAL_cplx_x(1039)x(632)
   0.501117 cplx_x(1039)x(632) -> enzyme_HCGAL  (cytosol)

6122. enzymeForm_HCGAL_rev_cplx_x(1039)x(632)
   0.501117 cplx_x(1039)x(632) -> enzyme_HCGAL_rev  (cytosol)

6123. enzymeForm_HCGALm_cplx_x(1039)x(632)
   0.501117 cplx_x(1039)x(632) -> enzyme_HCGALm  (cytosol)

6124. enzymeForm_HCGALm_rev_cplx_x(1039)x(632)
   0.501117 cplx_x(1039)x(632) -> enzyme_HCGALm_rev  (cytosol)

6125. cplxForm_x(995)x(1042)
   protein_Cre12.g554850 + protein_Cre08.g368400 -> cplx_x(995)x(1042)  (cytosol)

6126. enzymeForm_TDSR_cplx_x(995)x(1042)
   1.00726 cplx_x(995)x(1042) -> enzyme_TDSR  (cytosol)

6127. enzymeForm_TDSR_rev_cplx_x(995)x(1042)
   1.00726 cplx_x(995)x(1042) -> enzyme_TDSR_rev  (cytosol)

6128. cplxForm_x(991)x(1042)
   protein_Cre09.g391900 + protein_Cre08.g368400 -> cplx_x(991)x(1042)  (cytosol)

6129. enzymeForm_TDSR_cplx_x(991)x(1042)
   1.05628 cplx_x(991)x(1042) -> enzyme_TDSR  (cytosol)

6130. enzymeForm_TDSR_rev_cplx_x(991)x(1042)
   1.05628 cplx_x(991)x(1042) -> enzyme_TDSR_rev  (cytosol)

6131. cplxForm_x(995)x(1040)
   protein_Cre12.g554850 + protein_Cre02.g098850 -> cplx_x(995)x(1040)  (cytosol)

6132. enzymeForm_TDSR_cplx_x(995)x(1040)
   1.01423 cplx_x(995)x(1040) -> enzyme_TDSR  (cytosol)

6133. enzymeForm_TDSR_rev_cplx_x(995)x(1040)
   1.01423 cplx_x(995)x(1040) -> enzyme_TDSR_rev  (cytosol)

6134. cplxForm_x(991)x(1040)
   protein_Cre09.g391900 + protein_Cre02.g098850 -> cplx_x(991)x(1040)  (cytosol)

6135. enzymeForm_TDSR_cplx_x(991)x(1040)
   1.06407 cplx_x(991)x(1040) -> enzyme_TDSR  (cytosol)

6136. enzymeForm_TDSR_rev_cplx_x(991)x(1040)
   1.06407 cplx_x(991)x(1040) -> enzyme_TDSR_rev  (cytosol)

6137. cplxForm_x(995)x(1041)
   protein_Cre12.g554850 + protein_Cre07.g355600 -> cplx_x(995)x(1041)  (cytosol)

6138. enzymeForm_TDSR_cplx_x(995)x(1041)
   1.24747 cplx_x(995)x(1041) -> enzyme_TDSR  (cytosol)

6139. enzymeForm_TDSR_rev_cplx_x(995)x(1041)
   1.24747 cplx_x(995)x(1041) -> enzyme_TDSR_rev  (cytosol)

6140. cplxForm_x(991)x(1041)
   protein_Cre09.g391900 + protein_Cre07.g355600 -> cplx_x(991)x(1041)  (cytosol)

6141. enzymeForm_TDSR_cplx_x(991)x(1041)
   1.32976 cplx_x(991)x(1041) -> enzyme_TDSR  (cytosol)

6142. enzymeForm_TDSR_rev_cplx_x(991)x(1041)
   1.32976 cplx_x(991)x(1041) -> enzyme_TDSR_rev  (cytosol)

6143. cplxForm_x(1044)
   protein_Cre11.g467524 -> cplx_x(1044)  (cytosol)

6144. enzymeForm_UDPGP_cplx_x(1044)
   1.97353 cplx_x(1044) -> enzyme_UDPGP  (cytosol)

6145. enzymeForm_UDPGP_rev_cplx_x(1044)
   1.97353 cplx_x(1044) -> enzyme_UDPGP_rev  (cytosol)

6146. cplxForm_x(1045)
   protein_Cre02.g093950 -> cplx_x(1045)  (cytosol)

6147. enzymeForm_UMPK_cplx_x(1045)
   1.573 cplx_x(1045) -> enzyme_UMPK  (cytosol)

6148. enzymeForm_UMPK_rev_cplx_x(1045)
   1.573 cplx_x(1045) -> enzyme_UMPK_rev  (cytosol)

6149. cplxForm_x(1046)
   protein_Cre09.g406050 -> cplx_x(1046)  (cytosol)

6150. enzymeForm_UTAL_cplx_x(1046)
   1.0625 cplx_x(1046) -> enzyme_UTAL  (cytosol)

6151. enzymeForm_UTAL_rev_cplx_x(1046)
   1.0625 cplx_x(1046) -> enzyme_UTAL_rev  (cytosol)

6152. enzymeForm_UTGAL_cplx_x(1046)
   1.0625 cplx_x(1046) -> enzyme_UTGAL  (cytosol)

6153. enzymeForm_UTGAL_rev_cplx_x(1046)
   1.0625 cplx_x(1046) -> enzyme_UTGAL_rev  (cytosol)

6154. cplxForm_x(1047)
   protein_Cre01.g029750 -> cplx_x(1047)  (cytosol)

6155. enzymeForm_ATCMf_cplx_x(1047)
   0.481211 cplx_x(1047) -> enzyme_ATCMf  (cytosol)

6156. enzymeForm_ATCMf_rev_cplx_x(1047)
   0.481211 cplx_x(1047) -> enzyme_ATCMf_rev  (cytosol)

6157. enzymeForm_ATDCMf_cplx_x(1047)
   0.481211 cplx_x(1047) -> enzyme_ATDCMf  (cytosol)

6158. enzymeForm_ATDCMf_rev_cplx_x(1047)
   0.481211 cplx_x(1047) -> enzyme_ATDCMf_rev  (cytosol)

6159. enzymeForm_UMPKf_cplx_x(1047)
   0.481211 cplx_x(1047) -> enzyme_UMPKf  (cytosol)

6160. enzymeForm_UMPKf_rev_cplx_x(1047)
   0.481211 cplx_x(1047) -> enzyme_UMPKf_rev  (cytosol)

6161. cplxForm_x(1048)
   protein_Cre07.g324550 -> cplx_x(1048)  (cytosol)

6162. enzymeForm_LDHm_cplx_x(1048)
   1.38976 cplx_x(1048) -> enzyme_LDHm  (cytosol)

6163. enzymeForm_LDHm_rev_cplx_x(1048)
   1.38976 cplx_x(1048) -> enzyme_LDHm_rev  (cytosol)

6164. cplxForm_x(1049)
   protein_Cre16.g669150 -> cplx_x(1049)  (cytosol)

6165. enzymeForm_ACDHi_cplx_x(1049)
   1.66489 cplx_x(1049) -> enzyme_ACDHi  (cytosol)

6166. enzymeForm_ACDHi_rev_cplx_x(1049)
   1.66489 cplx_x(1049) -> enzyme_ACDHi_rev  (cytosol)

6167. enzymeForm_ACDHmi_cplx_x(1049)
   1.66489 cplx_x(1049) -> enzyme_ACDHmi  (cytosol)

6168. enzymeForm_ACDHmi_rev_cplx_x(1049)
   1.66489 cplx_x(1049) -> enzyme_ACDHmi_rev  (cytosol)

6169. enzymeForm_ALCDHi_cplx_x(1049)
   1.66489 cplx_x(1049) -> enzyme_ALCDHi  (cytosol)

6170. enzymeForm_ALCDHi_rev_cplx_x(1049)
   1.66489 cplx_x(1049) -> enzyme_ALCDHi_rev  (cytosol)

6171. enzymeForm_ALCDHmi_cplx_x(1049)
   1.66489 cplx_x(1049) -> enzyme_ALCDHmi  (cytosol)

6172. enzymeForm_ALCDHmi_rev_cplx_x(1049)
   1.66489 cplx_x(1049) -> enzyme_ALCDHmi_rev  (cytosol)

6173. cplxForm_x(1050)
   protein_Cre16.g669125 -> cplx_x(1050)  (cytosol)

6174. enzymeForm_ALCDHi_cplx_x(1050)
   1.15514 cplx_x(1050) -> enzyme_ALCDHi  (cytosol)

6175. enzymeForm_ALCDHi_rev_cplx_x(1050)
   1.15514 cplx_x(1050) -> enzyme_ALCDHi_rev  (cytosol)

6176. enzymeForm_ALCDHmi_cplx_x(1050)
   1.15514 cplx_x(1050) -> enzyme_ALCDHmi  (cytosol)

6177. enzymeForm_ALCDHmi_rev_cplx_x(1050)
   1.15514 cplx_x(1050) -> enzyme_ALCDHmi_rev  (cytosol)

6178. cplxForm_x(1052)x(679)
   protein_Cre12.g522600 + protein_Cre10.g434900 -> cplx_x(1052)x(679)  (cytosol)

6179. enzymeForm_D_LACDHm_cplx_x(1052)x(679)
   0.95232 cplx_x(1052)x(679) -> enzyme_D_LACDHm  (cytosol)

6180. enzymeForm_D_LACDHm_rev_cplx_x(1052)x(679)
   0.95232 cplx_x(1052)x(679) -> enzyme_D_LACDHm_rev  (cytosol)

6181. cplxForm_x(1051)x(679)
   protein_Cre12.g522600 + protein_Cre08.g370550 -> cplx_x(1051)x(679)  (cytosol)

6182. enzymeForm_D_LACDHm_cplx_x(1051)x(679)
   0.958863 cplx_x(1051)x(679) -> enzyme_D_LACDHm  (cytosol)

6183. enzymeForm_D_LACDHm_rev_cplx_x(1051)x(679)
   0.958863 cplx_x(1051)x(679) -> enzyme_D_LACDHm_rev  (cytosol)

6184. cplxForm_x(1052)x(680)
   protein_Cre15.g638500 + protein_Cre10.g434900 -> cplx_x(1052)x(680)  (cytosol)

6185. enzymeForm_D_LACDHm_cplx_x(1052)x(680)
   0.786861 cplx_x(1052)x(680) -> enzyme_D_LACDHm  (cytosol)

6186. enzymeForm_D_LACDHm_rev_cplx_x(1052)x(680)
   0.786861 cplx_x(1052)x(680) -> enzyme_D_LACDHm_rev  (cytosol)

6187. cplxForm_x(1051)x(680)
   protein_Cre15.g638500 + protein_Cre08.g370550 -> cplx_x(1051)x(680)  (cytosol)

6188. enzymeForm_D_LACDHm_cplx_x(1051)x(680)
   0.791045 cplx_x(1051)x(680) -> enzyme_D_LACDHm  (cytosol)

6189. enzymeForm_D_LACDHm_rev_cplx_x(1051)x(680)
   0.791045 cplx_x(1051)x(680) -> enzyme_D_LACDHm_rev  (cytosol)

6190. cplxForm_x(1055)
   protein_Cre12.g557700 -> cplx_x(1055)  (cytosol)

6191. enzymeForm_GLYOXm_cplx_x(1055)
   1.95226 cplx_x(1055) -> enzyme_GLYOXm  (cytosol)

6192. enzymeForm_GLYOXm_rev_cplx_x(1055)
   1.95226 cplx_x(1055) -> enzyme_GLYOXm_rev  (cytosol)

6193. cplxForm_x(1054)
   protein_Cre06.g276450 -> cplx_x(1054)  (cytosol)

6194. enzymeForm_GLYOXm_cplx_x(1054)
   1.36253 cplx_x(1054) -> enzyme_GLYOXm  (cytosol)

6195. enzymeForm_GLYOXm_rev_cplx_x(1054)
   1.36253 cplx_x(1054) -> enzyme_GLYOXm_rev  (cytosol)

6196. cplxForm_x(1053)
   protein_Cre06.g276350 -> cplx_x(1053)  (cytosol)

6197. enzymeForm_GLYOXm_cplx_x(1053)
   3.89043 cplx_x(1053) -> enzyme_GLYOXm  (cytosol)

6198. enzymeForm_GLYOXm_rev_cplx_x(1053)
   3.89043 cplx_x(1053) -> enzyme_GLYOXm_rev  (cytosol)

6199. cplxForm_x(1058)
   protein_Cre12.g543350 -> cplx_x(1058)  (cytosol)

6200. enzymeForm_LALDD1_cplx_x(1058)
   1.52183 cplx_x(1058) -> enzyme_LALDD1  (cytosol)

6201. enzymeForm_LALDD1_rev_cplx_x(1058)
   1.52183 cplx_x(1058) -> enzyme_LALDD1_rev  (cytosol)

6202. cplxForm_x(1059)
   protein_Cre12.g543400 -> cplx_x(1059)  (cytosol)

6203. enzymeForm_LALDD1_cplx_x(1059)
   1.52181 cplx_x(1059) -> enzyme_LALDD1  (cytosol)

6204. enzymeForm_LALDD1_rev_cplx_x(1059)
   1.52181 cplx_x(1059) -> enzyme_LALDD1_rev  (cytosol)

6205. cplxForm_x(1057)
   protein_Cre07.g321700 -> cplx_x(1057)  (cytosol)

6206. enzymeForm_LALDD1_cplx_x(1057)
   1.16682 cplx_x(1057) -> enzyme_LALDD1  (cytosol)

6207. enzymeForm_LALDD1_rev_cplx_x(1057)
   1.16682 cplx_x(1057) -> enzyme_LALDD1_rev  (cytosol)

6208. cplxForm_x(1061)
   protein_Cre10.g466500 -> cplx_x(1061)  (cytosol)

6209. enzymeForm_LGTHL_cplx_x(1061)
   2.43174 cplx_x(1061) -> enzyme_LGTHL  (cytosol)

6210. enzymeForm_LGTHL_rev_cplx_x(1061)
   2.43174 cplx_x(1061) -> enzyme_LGTHL_rev  (cytosol)

6211. cplxForm_x(1062)
   protein_Cre16.g678200 -> cplx_x(1062)  (cytosol)

6212. enzymeForm_LGTHL_cplx_x(1062)
   1.15832 cplx_x(1062) -> enzyme_LGTHL  (cytosol)

6213. enzymeForm_LGTHL_rev_cplx_x(1062)
   1.15832 cplx_x(1062) -> enzyme_LGTHL_rev  (cytosol)

6214. cplxForm_x(1060)
   protein_Cre04.g216100 -> cplx_x(1060)  (cytosol)

6215. enzymeForm_LGTHL_cplx_x(1060)
   2.15422 cplx_x(1060) -> enzyme_LGTHL  (cytosol)